Pathway: Nicotinate and nicotinamide metabolism - Geobacillus sp. JS12
KEGG pathway gej00760
Organism: Geobacillus sp. JS12 (Prokaryotes > Bacteria > Bacilli > Geobacillus)
Genes are placed on KEGG's reference pathway by orthology. The organism may not use every step.
Class: Metabolism > Metabolism of cofactors and vitamins

NAD biosynthesis, aspartate => quinolinate => NAD (module M00115, partly present):
(1) L-Aspartate => Iminoaspartate. L-Aspartate + Oxygen <=> Iminoaspartate + Hydrogen peroxide (R00481, EC 1.4.3.16). Catalysed by L-aspartate oxidase: A0V43_10870.
(2) Iminoaspartate => Quinolinate. Quinolinate + 2 H2O + Orthophosphate <=> Iminoaspartate + Glycerone phosphate (R04292, EC 2.5.1.72). Catalysed by quinolinate synthase: A0V43_10860.
(3) Quinolinate => Nicotinate D-ribonucleotide. Nicotinate D-ribonucleotide + Diphosphate + CO2 <=> Quinolinate + 5-Phospho-alpha-D-ribose 1-diphosphate (R03348, EC 2.4.2.19). Catalysed by nicotinate-nucleotide pyrophosphorylase (carboxylating): A0V43_10865.
(4) Nicotinate D-ribonucleotide <=> Deamino-NAD+. Reaction R03005. No gene is listed for this step.
(5) Deamino-NAD+ => NAD+. ATP + Deamino-NAD+ + Ammonia <=> AMP + Diphosphate + NAD+ (R00189, EC 6.3.1.5). Catalysed by NAD+ synthase: A0V43_10845.

Further reactions:
  Nicotinate D-ribonucleotide => Nicotinate D-ribonucleoside. Nicotinate D-ribonucleotide + H2O <=> Nicotinate D-ribonucleoside + Orthophosphate (R03346, EC 3.1.3.5). Catalysed by 5'-nucleotidase: A0V43_06170.
  Nicotinate D-ribonucleoside <=> Nicotinate. Nicotinate D-ribonucleoside + Orthophosphate <=> Nicotinate + alpha-D-Ribose 1-phosphate + H+ (R02295, EC 2.4.2.1). Catalysed by purine-nucleoside phosphorylase: A0V43_09505.
  NAD+ => NADP+. ATP + NAD+ <=> ADP + NADP+ (R00104, EC 2.7.1.23). Catalysed by NAD+ kinase: ppnK (A0V43_01570), ppnK (A0V43_11870).
  NAD+ => Nicotinamide. NAD+ + Histone N6-acetyl-L-lysine + H2O <=> Nicotinamide + Histone-L-lysine + O-Acetyl-ADP-ribose + H+ (R10633, EC 2.3.1.286). Catalysed by NAD-dependent protein deacetylase/lipoamidase: A0V43_04395, A0V43_05585.
  NAD+ => Nicotinamide. NAD+ + Protein N6-acetyl-L-lysine + H2O <=> Nicotinamide + Protein lysine + O-Acetyl-ADP-ribose + H+ (R10634, EC 2.3.1.286). Catalysed by NAD-dependent protein deacetylase/lipoamidase: A0V43_04395, A0V43_05585.
  Nicotinamide D-ribonucleotide => Nicotinamide-beta-riboside. Nicotinamide D-ribonucleotide + H2O <=> Nicotinamide-beta-riboside + Orthophosphate (R02323, EC 3.1.3.5). Catalysed by 5'-nucleotidase: A0V43_06170.
  Nicotinamide-beta-riboside <=> Nicotinamide. Nicotinamide-beta-riboside + Orthophosphate <=> Nicotinamide + alpha-D-Ribose 1-phosphate (R02294, EC 2.4.2.1). Catalysed by purine-nucleoside phosphorylase: A0V43_09505.
